One subsystem of Path2Models BMID000000140906, a genome-scale metabolic model of Corynebacterium diphtheriae (strain CDCE 8392): 2 reactions and 1 gene.
The model assigns no subsystems; reactions are grouped by the KEGG pathway of their KEGG reaction, so a group may be only a fragment of its pathway. Arrows are two-way because the pipeline did not curate directions.

reaction | equation | compartment | EC | gene rule | PMID
retinol:NAD+ oxidoreductase | H(+) + NADH(2-) + retinal <-> all-trans-retinol + NAD(+) | intracellular | 1.1.1.1, 1.1.1.105 | CDCE8392_2008 | -
retinol: NADP+ oxidoreductase | H(+) + retinal + NADPH <-> all-trans-retinol + NADP(+) | intracellular | 1.1.1.-, 1.1.1.105, 1.1.1.300 | CDCE8392_2008 | -

Subsystem: Retinol metabolism